One subsystem of KBase model GCF_000222485.1, a genome-scale metabolic model of Cyclobacterium marinum DSM 745: 8 reactions and 8 genes.
The model file names no subsystems; reactions are grouped by the subsystem or pathway that their identifiers have in BiGG, VMH, KEGG or MetaCyc, so a group may be only a fragment of its pathway.

1. pyridoxine 5'-phosphate synthase, EC 2.6.99.2
   1-deoxy-D-xylulose5-phosphate + 3-Amino-2-oxopropyl phosphate => 2 H2O + Phosphate + H+ + Pyridoxine phosphate  (cytosol)
   Genes: CYCMA_RS09100

2. Pyridoxine 5-phosphate:oxygen oxidoreductase (deaminating), EC 1.4.3.5
   O2 + Pyridoxine phosphate => Pyridoxal phosphate + H2O2  (cytosol)
   Genes: CYCMA_RS07790 and CYCMA_RS15515

3. D-erythrose 4-phosphate:NAD+ oxidoreductase, EC 1.2.1.72
   H2O + NAD + D-Erythrose4-phosphate => NADH + 2 H+ + 4-Phosphoerythronate  (cytosol)
   Genes: CYCMA_RS23000

4. Pyridoxamine-5'-phosphate:oxygen oxidoreductase (deaminating), EC 1.4.3.5
   H2O + O2 + Pyridoxamine phosphate => NH3 + Pyridoxal phosphate + H2O2  (cytosol)
   Genes: CYCMA_RS07790 and CYCMA_RS15515

5. NAD-dependent threonine 4-phosphate dehydrogenase, EC 1.1.1.262
   NAD + 4-(Phosphonooxy)-threonine <=> NADH + H+ + 2-Amino-3-oxo-4-phosphonooxybutyrate  (cytosol)
   Genes: CYCMA_RS04950

6. O-Phospho-4-hydroxy-L-threonine phospho-lyase (adding water), EC 4.2.3.1
   H2O + 4-(Phosphonooxy)-threonine => Phosphate + 4-Hydroxy-L-threonine  (cytosol)
   Genes: CYCMA_RS12040 and CYCMA_RS01785

7. O-Phospho-4-hydroxy-L-threonine:2-oxoglutarate aminotransferase, EC 2.6.1.52
   2-Oxoglutarate + 4-(Phosphonooxy)-threonine <=> L-Glutamate + 2-Oxo-3-hydroxy-4-phosphobutanoate  (cytosol)
   Genes: CYCMA_RS08585

8. Pyridoxal 5-phosphate synthase
   L-Glutamine + Glyceraldehyde3-phosphate + D-Ribulose5-phosphate => 3 H2O + Phosphate + Pyridoxal phosphate + L-Glutamate + H+  (cytosol)

Genes: CYCMA_RS09100, CYCMA_RS23000, CYCMA_RS07790, CYCMA_RS15515, CYCMA_RS04950, CYCMA_RS12040, CYCMA_RS01785, CYCMA_RS08585

Subsystem: Vitamin B6 metabolism